filtered-Reactions.tbl (DriesClose/Validation-PaRMMoSaHN): trehalose degradation V
Organism: an organism or community that the file does not name
8 reactions and 3 genes.

1. ATP:D-glucose 6-phosphotransferase (rxn00216_c0), EC 2.7.1.1, 2.7.1.2
   D-Glucose + ATP → H+ + ADP + D-glucose-6-phosphate  (cytosol)
   Genes: NOEMGP_13210

2. alpha-D-Glucose 1-phosphate 1,6-phosphomutase (rxn00704_c0), EC 5.4.2.2, 2.7.5.1
   Glucose-1-phosphate ⇌ D-glucose-6-phosphate  (cytosol)
   Genes: NOEMGP_10765

3. D-Ribose 1,5-phosphomutase (rxn00778_c0), EC 5.4.2.7, 2.7.5.6
   Ribose 1-phosphate ⇌ ribose-5-phosphate  (cytosol)
   Genes: NOEMGP_05600 or NOEMGP_10765

4. ATP:beta-D-glucose 6-phosphotransferase (rxn01169_c0), EC 2.7.1.1, 2.7.1.2
   ATP + beta-D-Glucose → H+ + ADP + beta-D-Glucose 6-phosphate  (cytosol)
   Genes: NOEMGP_13210

5. alpha-D-glucose 1,6-phosphomutase (rxn12204_c0), EC 5.4.2.2, 2.7.5.1
   Glucose-1-phosphate ⇌ beta-D-Glucose 6-phosphate  (cytosol)
   Genes: NOEMGP_10765

6. alpha-D-Hexose 1-phosphate 1,6-phosphomutase (rxn02379_c0), EC 5.4.2.2, 2.7.5.1
   alpha-D-Hexose 1-phosphate ⇌ alpha-D-Hexose 6-phosphate  (cytosol)
   Genes: NOEMGP_10765

7. D-Ribose 1,5-phosphomutase (rxn15115_c0), EC 5.4.2.7, 2.7.5.6
   Ribose 1-phosphate ⇌ alpha-D-Ribose 5-phosphate  (cytosol)
   Genes: NOEMGP_05600 or NOEMGP_10765

8. ATP:alpha-D-glucose 6-phosphotransferase (rxn15249_c0), EC 2.7.1.1, 2.7.1.2
   ATP + ALPHA-D-GLUCOSE → H+ + ADP + 6-O-phosphonato-alpha-D-glucopyranose  (cytosol)
   Genes: NOEMGP_13210

Genes: NOEMGP_13210, NOEMGP_10765, NOEMGP_05600